Galactose metabolism in Clostridium perfringens ATCC 13124
Subsystem of Clostridium_perfringens_ATCC_13124_SEED_model (Waschina/gapseqEval), a genome-scale metabolic model of Clostridium perfringens ATCC 13124. It holds 14 reactions and 14 genes.
The model file names no subsystems; reactions are grouped by the subsystem or pathway that their identifiers have in BiGG, VMH, KEGG or MetaCyc, so a group may be only a fragment of its pathway.

1. UTP:D-Tagatose 6-phosphate 1-phosphotransferase, EC 2.7.1.11
   UTP + D-Tagatose 6-phosphate <=> UDP + H+ + D-Tagatose 1,6-biphosphate  (cytosol_0)
   Genes: fig|195103.10.peg.58

2. CTP:D-Tagatose 6-phosphate 1-phosphotransferase, EC 2.7.1.11
   CTP + D-Tagatose 6-phosphate <=> H+ + CDP + D-Tagatose 1,6-biphosphate  (cytosol_0)
   Genes: fig|195103.10.peg.58

3. ATP:D-tagatose-6-phosphate 1-phosphotransferase, EC 2.7.1.11, 2.7.1.144, 2.7.1.56
   ATP + D-Tagatose 6-phosphate <=> ADP + H+ + D-Tagatose 1,6-biphosphate  (cytosol_0)
   Genes: (fig|195103.10.peg.544 and unknown gene) or (fig|195103.10.peg.1343 or fig|195103.10.peg.330) or fig|195103.10.peg.58 or fig|195103.10.peg.1502

4. ITP:D-Tagatose 6-phosphate 1-phosphotransferase, EC 2.7.1.11
   ITP + D-Tagatose 6-phosphate <=> H+ + IDP + D-Tagatose 1,6-biphosphate  (cytosol_0)
   Genes: fig|195103.10.peg.58

5. D tagatose 1 6 bisphosphate D glyceraldehyde 3 phosphate lyase glycerone phosphate forming, EC 4.1.2.40
   D-Tagatose 1,6-biphosphate <=> Glycerone-phosphate + Glyceraldehyde3-phosphate  (cytosol_0)
   Genes: fig|195103.10.peg.2832

6. 2 dehydro 3 deoxy D galactonate 6 phosphate D glyceraldehyde 3 phosphate lyase pyruvate forming, EC 4.1.2.21, 4.1.2.55
   2-Dehydro-3-deoxy-D-galactonate 6-phosphate <=> Pyruvate + Glyceraldehyde3-phosphate  (cytosol_0)
   Genes: fig|195103.10.peg.1233

7. UDPglucose 4-epimerase, EC 5.1.3.2
   UDP-glucose <=> UDP-galactose  (cytosol_0)
   Genes: fig|195103.10.peg.263 or fig|195103.10.peg.466

8. UTP alpha D galactose 1 phosphate uridylyltransferase, EC 2.7.7.10
   UTP + D-Galactose 1-phosphate <=> PPi + UDP-galactose  (cytosol_0)
   Genes: fig|195103.10.peg.1503

9. a-galactosidase (stachyose), EC 3.2.1.22
   H2O + Stachyose => Galactose + Melitose  (cytosol_0)
   Genes: fig|195103.10.peg.470

10. melibiose galactohydrolase, EC 3.2.1.22
   H2O + Melibiose <=> D-Glucose + Galactose  (cytosol_0)
   Genes: fig|195103.10.peg.470

11. ATP:D-galactose 1-phosphotransferase, EC 2.7.1.6
   ATP + Galactose <=> ADP + H+ + D-Galactose 1-phosphate  (cytosol_0)
   Genes: fig|195103.10.peg.1502

12. Raffinose galactohydrolase, EC 3.2.1.22
   H2O + Melitose => Sucrose + Galactose  (cytosol_0)
   Genes: fig|195103.10.peg.470

13. sucrose glucohydrolase, EC 3.2.1.10, 3.2.1.20, 3.2.1.48
   H2O + Sucrose => D-Glucose + D-Fructose  (cytosol_0)
   Genes: (fig|195103.10.peg.2276 or fig|195103.10.peg.820) or fig|195103.10.peg.2074

14. rxn03838, EC 3.2.1.22
   H2O + Manninotriose => Galactose + Melibiose  (cytosol_0)
   Genes: fig|195103.10.peg.470

Genes: fig|195103.10.peg.58, fig|195103.10.peg.544, fig|195103.10.peg.1343, fig|195103.10.peg.330, fig|195103.10.peg.1502, fig|195103.10.peg.263, fig|195103.10.peg.466, fig|195103.10.peg.2832, fig|195103.10.peg.2276, fig|195103.10.peg.820, fig|195103.10.peg.2074, fig|195103.10.peg.470, fig|195103.10.peg.1503, fig|195103.10.peg.1233